# Cardiolipin Biosynthesis CL(i-15:0/17:0/17:0/21:0) (SMP0317649)

Organism: Mus musculus
Category: Metabolite Pathway / Metabolic

## Description
Cardiolipin (CL) is an important component of the inner mitochondrial membrane where it constitutes about 20% of the total lipid composition. It is essential for the optimal function of numerous enzymes that are involved in mitochondrial energy metabolism (Wikipedia). Cardiolipin biosynthesis occurs mainly in the mitochondria, but there also exists an alternative synthesis route for CDP-diacylglycerol that takes place in the endoplasmic reticulum. This second route may supplement this pathway. All membrane-localized enzymes are coloured dark green in the image. First, dihydroxyacetone phosphate (or glycerone phosphate) from glycolysis is used by the cytosolic enzyme glycerol-3-phosphate dehydrogenase [NAD(+)] to synthesize sn-glycerol 3-phosphate. Second, the mitochondrial outer membrane enzyme glycerol-3-phosphate acyltransferase esterifies an acyl-group to the sn-1 position of sn-glycerol 3-phosphate to form 1-acyl-sn-glycerol 3-phosphate (lysophosphatidic acid or LPA). Third, the enzyme 1-acyl-sn-glycerol-3-phosphate acyltransferase converts LPA into phosphatidic acid (PA or 1,2-diacyl-sn-glycerol 3-phosphate) by esterifying an acyl-group to the sn-2 position of the glycerol backbone. PA is then transferred to the inner mitochondrial membrane to continue cardiolipin synthesis. Fourth, magnesium-dependent phosphatidate cytidylyltransferase catalyzes the conversion of PA into CDP-diacylglycerol. Fifth, CDP-diacylglycerol--glycerol-3-phosphate 3-phosphatidyltransferase synthesizes phosphatidylglycerophosphate (PGP). Sixth, phosphatidylglycerophosphatase and protein-tyrosine phosphatase dephosphorylates PGP to form phosphatidylglycerol (PG). Last, cardiolipin synthase catalyzes the synthesis of cardiolipin by transferring a phosphatidyl group from a second CDP-diacylglycerol to PG. It requires a divalent metal cation cofactor.

## References
PMID 3027100, PMID 3755721, PMID 3015943, PMID 1721057, PMID 16682971, PMID 16141072